One subsystem of Path2Models BMID000000142510, a genome-scale metabolic model of Simiduia agarivorans (strain DSM 21679 / JCM 13881 / BCRC 17597 / SA1): 4 reactions and 4 genes.
The model assigns no subsystems; reactions are grouped by the KEGG pathway of their KEGG reaction, so a group may be only a fragment of its pathway. Arrows are two-way because the pipeline did not curate directions.

reaction | equation | compartment | EC | gene rule | PMID
Glutathione: 15-HPETE oxidoreductase | 15(S)-HPETE(1-) + 2 glutathione ⇌ glutathione disulfide(2-) + H2O + 15(S)-HETE(1-) | intracellular | 1.11.1.9 | M5M_08600 or M5M_15040 | -
Glutathione: 5-HPETE oxidoreductase | 2 glutathione + 5(S)-HPTE ⇌ glutathione disulfide(2-) + H2O + 5-hydroxy-6E,8Z,11Z,14Z-icosatetraenoate | intracellular | 1.11.1.9 | M5M_08600 or M5M_15040 | -
Phosphatidylcholine 2-acylhydrolase | arachidonate + 1-acylglycerophosphocholine ⇌ a 1,2-diacyl-sn-glycero-3-phosphocholine + H2O | intracellular | 3.1.1.4 | M5M_11110 | -
(5-Glutamyl)-peptide:amino-acid 5-glutamyltransferase | H(+) + an L-amino acid + leukotriene C4 ⇌ 5-L-glutamyl amino acid + leukotriene D4 | intracellular | 2.3.2.2 | M5M_01870 | -

Genes: M5M_08600, M5M_15040, M5M_11110, M5M_01870

Subsystem: Arachidonic acid metabolism